A KEGG organism pathway
Organism: Pseudomonas putida KT2440 (Prokaryotes > Bacteria > other Gammaproteobacteria > Pseudomonas)
Derived from the reference map by orthology, which does not show that the pathway is active here.

## Reactions
Palmitoyl-CoA => Hexadecanoic acid. Palmitoyl-CoA + H2O <=> CoA + Hexadecanoic acid (R01274, EC 3.1.2.2, 3.1.2.20, 3.1.2.-). Catalysed by acyl-CoA thioesterase I: tesA (PP_2318); acyl-CoA thioesterase II: tesB (PP_4762); acyl-CoA thioesterase: PP_5331.

Name of this pathway: Biosynthesis of unsaturated fatty acids - Pseudomonas putida KT2440
KEGG pathway ppu01040
Class: Metabolism > Lipid metabolism
